# Tryptophan metabolism - Alteromonas stellipolaris LMG 21856
KEGG pathway asp00380
Organism: Alteromonas stellipolaris LMG 21856 (Prokaryotes > Bacteria > other Gammaproteobacteria > Alteromonas)
Genes are placed on KEGG's reference pathway by orthology. The organism may not use every step.
Class: Metabolism > Amino acid metabolism

Reactions
  L-Tryptophan => L-Formylkynurenine. L-Tryptophan + Oxygen <=> L-Formylkynurenine (R00678, EC 1.13.11.11). Catalysed by tryptophan 2,3-dioxygenase: AOR13_2395.
  3-Hydroxyanthranilate => Cinnavalininate. 2 3-Hydroxyanthranilate + 4 Oxygen <=> Cinnavalininate + 2 Superoxide + 2 Hydrogen peroxide + 2 H+ (R02670, EC 1.11.1.21, 1.11.1.6). Catalysed by catalase: AOR13_1078, AOR13_13; catalase-peroxidase: AOR13_48.
  Indole-3-acetaldehyde => Indole-3-acetate. Indole-3-acetaldehyde + NAD+ + H2O <=> Indole-3-acetate + NADH + H+ (R02678, EC 1.2.1.3). Catalysed by aldehyde dehydrogenase (NAD+): AOR13_3022.
  (Indol-3-yl)acetamide => Indole-3-acetate. (Indol-3-yl)acetamide + H2O <=> Indole-3-acetate + Ammonia (R03096, EC 3.5.1.4). Catalysed by amidase: AOR13_1981, AOR13_3684.
  2-Oxoadipate => Glutaryl-CoA. 2-Oxoadipate + CoA + NAD+ <=> Glutaryl-CoA + CO2 + NADH + H+ (R01933, EC 1.2.1.-). Catalysed by dihydrolipoyl dehydrogenase: AOR13_451; 2-oxoglutarate dehydrogenase E2 component (dihydrolipoamide succinyltransferase): AOR13_1408.
  Crotonoyl-CoA => (S)-3-Hydroxybutanoyl-CoA. (S)-3-Hydroxybutanoyl-CoA <=> Crotonoyl-CoA + H2O (R03026, EC 4.2.1.17). Catalysed by 3-hydroxyacyl-CoA dehydrogenase / enoyl-CoA hydratase / 3-hydroxybutyryl-CoA epimerase: AOR13_2274; 3-hydroxyacyl-CoA dehydrogenase / enoyl-CoA hydratase / 3-hydroxybutyryl-CoA epimerase / enoyl-CoA isomerase: AOR13_2977.
  (S)-3-Hydroxybutanoyl-CoA => Acetoacetyl-CoA. (S)-3-Hydroxybutanoyl-CoA + NAD+ <=> Acetoacetyl-CoA + NADH + H+ (R01975, EC 1.1.1.35). Catalysed by 3-hydroxyacyl-CoA dehydrogenase / enoyl-CoA hydratase / 3-hydroxybutyryl-CoA epimerase: AOR13_2274; 3-hydroxyacyl-CoA dehydrogenase / enoyl-CoA hydratase / 3-hydroxybutyryl-CoA epimerase / enoyl-CoA isomerase: AOR13_2977.
  Acetoacetyl-CoA => Acetyl-CoA. 2 Acetyl-CoA <=> CoA + Acetoacetyl-CoA (R00238, EC 2.3.1.9). Catalysed by acetyl-CoA C-acetyltransferase: AOR13_1909.
  5-Hydroxyindoleacetaldehyde => 5-Hydroxyindoleacetate. 5-Hydroxyindoleacetaldehyde + NAD+ + H2O <=> 5-Hydroxyindoleacetate + H+ + NADH (R04903, EC 1.2.1.3). Catalysed by aldehyde dehydrogenase (NAD+): AOR13_3022.
